Bacteroides_massiliensis_B846dnLKV334 (opencobra/cobratoolbox): Unassigned
Organism: Phocaeicola massiliensis
4 reactions and 4 genes.

1. oxaloacetate decarboxylase, EC 1.1.1.38, 1.1.1.40, 4.1.1.3
   H+ + Oxaloacetate => CO2 + pyruvate  (cytosol)
   Genes: g.29559.CDS.2745 or g.29559.CDS.2106

2. ATP:(R)-glycerate 3-phosphotransferase Glycine, serine and threonine metabolism EC:2.7.1.31
   ATP + D-glycerate => H+ + ADP + 3-Phospho-D-glycerate  (cytosol)
   Genes: g.29559.CDS.3553

3. Isocitrate:NADP+ oxidoreductase (decarboxylating) Citrate cycle (TCA cycle) EC:1.1.1.42
   NADP+ + Isocitrate <=> H+ + NADPH + oxalatosuccinate(3-)  (cytosol)
   Genes: g.29559.CDS.2762

4. Oxalosuccinate:NADP+ oxidoreductase (decarboxylating) Citrate cycle (TCA cycle) EC:1.1.1.42
   H+ + oxalatosuccinate(3-) => 2-Oxoglutarate + CO2  (cytosol)
   Genes: g.29559.CDS.2762

Genes: g.29559.CDS.2745, g.29559.CDS.2106, g.29559.CDS.2762, g.29559.CDS.3553